One subsystem of Path2Models BMID000000140785, a genome-scale metabolic model of Methylotenera mobilis (strain JLW8 / ATCC BAA-1282 / DSM 17540): 6 reactions and 4 genes.
The model assigns no subsystems; reactions are grouped by the KEGG pathway of their KEGG reaction, so a group may be only a fragment of its pathway. Arrows are two-way because the pipeline did not curate directions.

reaction | equation | compartment | EC | gene rule | PMID
L-tyrosine:2-oxoglutarate aminotransferase | 2-oxoglutarate + L-tyrosine zwitterion ⇌ 3-(4-hydroxyphenyl)pyruvate + L-glutamate | intracellular | 2.6.1.1, 2.6.1.5, 2.6.1.57, 2.6.1.9 | Mmol_1188 or Mmol_0312 or Mmol_0992 | -
L-Tyrosine:oxygen oxidoreductase (deaminating) | H(+) + H2O + dioxygen + L-tyrosine zwitterion ⇌ H(+) + NH4(+) + 3-(4-hydroxyphenyl)pyruvate + hydrogen peroxide | intracellular | 1.4.3.2 | Mmol_0312 or Mmol_0992 or Mmol_1188 | -
L-tyrosine:pyruvate aminotransferase | pyruvate + L-tyrosine zwitterion ⇌ 3-(4-hydroxyphenyl)pyruvate + L-alanine zwitterion | intracellular | 2.6.1.58 | Mmol_0312 or Mmol_0992 or Mmol_1188 | -
3,4-Dihydroxymandelaldehyde:NAD+ oxidoreductase | H(+) + H(+) + NADH(2-) + 3,4-dihydroxymandelate ⇌ 3,4-dihydroxymandelaldehyde + H2O + NAD(+) | intracellular | 1.2.1.3, 1.2.1.5 | MetaCyc_GHCF_818_MONOMER | -
3-Methoxy-4-hydroxyphenylglycolaldehyde:NAD+ oxidoreductase | 2 H(+) + NADH(2-) + vanillylmandelate ⇌ 3-methoxy-4-hydroxyphenylglycolaldehyde + H2O + NAD(+) | intracellular | 1.2.1.3, 1.2.1.5 | MetaCyc_GHCF_818_MONOMER | -
3,4-Dihydroxyphenylacetaldehyde:NAD+ oxidoreductase | 2 H(+) + NADH(2-) + (3,4-dihydroxyphenyl)acetate ⇌ 3,4-dihydroxyphenylacetaldehyde + H2O + NAD(+) | intracellular | 1.2.1.29, 1.2.1.3, 1.2.1.5 | MetaCyc_GHCF_818_MONOMER | -

Genes: Mmol_1188, Mmol_0312, Mmol_0992, MetaCyc_GHCF_818_MONOMER

Subsystem: Tyrosine metabolism